SRR9222180.asm1 (Gibbons-Lab/2021_microbiome_course_data): Glycerophospholipid metabolism
Organism: an organism or community that the file does not name
111 reactions and 11 genes.
The model file names no subsystems; reactions are grouped by the subsystem or pathway that their identifiers have in BiGG, VMH, KEGG or MetaCyc, so a group may be only a fragment of its pathway.

- 2-Acyl-sn-glycero-3-phosphoethanolamine (n-C14:0) + ATP + Tetradecanoate (n-C14:0) => AMP + Phosphatidylethanolamine (ditetradecanoyl, n-C14:0) + Diphosphate in the cytosol. 2-acyl-glycerophospho-ethanolamine acyltransferase (n-C14:0), encoded by k141_1_5 or k141_403_94.
- 2-Acyl-sn-glycero-3-phosphoethanolamine (n-C16:0) + ATP + Hexadecanoate (n-C16:0) => AMP + Phosphatidylethanolamine (dihexadecanoyl, n-C16:0) + Diphosphate in the cytosol. 2-acyl-glycerophospho-ethanolamine acyltransferase (n-C16:0) (EC 2.3.1.40), encoded by k141_1_5 or k141_403_94.
- 2-Acyl-sn-glycero-3-phosphoethanolamine (n-C18:0) + ATP + Octadecanoate (n-C18:0) => AMP + Phosphatidylethanolamine (dioctadecanoyl, n-C18:0) + Diphosphate in the cytosol. 2-acyl-glycerophospho-ethanolamine acyltransferase (n-C18:0) (EC 2.3.1.40), encoded by k141_1_5 or k141_403_94.
- 2-Acyl-sn-glycero-3-phosphoethanolamine (n-C18:1) + ATP + Octadecenoate (n-C18:1) => AMP + Phosphatidylethanolamine (dioctadec-11-enoyl, n-C18:1) + Diphosphate in the cytosol. 2-acyl-glycerophospho-ethanolamine acyltransferase (n-C18:1), encoded by k141_1_5 or k141_403_94.
- 2-Acyl-sn-glycero-3-phosphoglycerol (n-C14:0) + ATP + Tetradecanoate (n-C14:0) => AMP + Phosphatidylglycerol (ditetradecanoyl, n-C14:0) + Diphosphate in the cytosol. 2-acyl-glycerophospho-glycerol acyltransferase (n-C14:0), encoded by k141_1_5 or k141_403_94.
- 2-Acyl-sn-glycero-3-phosphoglycerol (n-C16:0) + ATP + Hexadecanoate (n-C16:0) => AMP + Phosphatidylglycerol (dihexadecanoyl, n-C16:0) + Diphosphate in the cytosol. 2-acyl-glycerophospho-glycerol acyltransferase (n-C16:0), encoded by k141_1_5 or k141_403_94.
- 2 Phosphatidylglycerol (dihexadecanoyl, n-C16:0) <=> Cardiolipin (tetrahexadecanoyl, n-C16:0) + Glycerol in the cytosol. Cardiolipin synthase (n-C16:0), no gene assigned.
- CDP-1,2-dihexadecanoylglycerol + Phosphatidylglycerol (dihexadecanoyl, n-C16:0) <=> Cardiolipin (tetrahexadecanoyl, n-C16:0) + CMP + H+ in the cytosol. CLS, no gene assigned.
- 2-Acyl-sn-glycero-3-phosphoglycerol (n-C18:0) + ATP + Octadecanoate (n-C18:0) => AMP + Phosphatidylglycerol (dioctadecanoyl, n-C18:0) + Diphosphate in the cytosol. 2-acyl-glycerophospho-glycerol acyltransferase (n-C18:0), encoded by k141_1_5 or k141_403_94.
- 2-Acyl-sn-glycero-3-phosphoglycerol (n-C18:1) + ATP + Octadecenoate (n-C18:1) => AMP + Phosphatidylglycerol (dioctadec-11-enoyl, n-C18:1) + Diphosphate in the cytosol. 2-acyl-glycerophospho-glycerol acyltransferase (n-C18:1), encoded by k141_1_5 or k141_403_94.
- Dodecanoyl-ACP (n-C12:0ACP) + H+ + Phosphate => Acyl carrier protein + Dodecanoly-phosphate (n-C12:0) in the cytosol. Acyl-(acyl carrier protein):phosphate acyltransferase (C12:0), encoded by k141_864_83.
- Dodecanoly-phosphate (n-C12:0) + H2O => Dodecanoate (n-C12:0) + 2 H+ + Phosphate in the cytosol. Acylphosphatase (C12:0), no gene assigned.
- 2-Acyl-sn-glycero-3-phosphoethanolamine (n-C12:0) + ATP + Dodecanoate (n-C12:0) => AMP + Phosphatidylethanolamine (didodecanoyl, n-C12:0) + Diphosphate in the cytosol. 2-acyl-glycerophospho-ethanolamine acyltransferase (n-C12:0), encoded by k141_1_5 or k141_403_94.
- 2-Acyl-sn-glycero-3-phosphoglycerol (n-C12:0) + ATP + Dodecanoate (n-C12:0) => AMP + Phosphatidylglycerol (didodecanoyl, n-C12:0) + Diphosphate in the cytosol. 2-acyl-glycerophospho-glycerol acyltransferase (n-C12:0), encoded by k141_1_5 or k141_403_94.
- H+ + Phosphate + Cis-tetradec-7-enoyl-[acyl-carrier protein] (n-C14:1) => Acyl carrier protein + Tetradecanoyl-phosphate (n-C14:1) in the cytosol. Acyl-(acyl carrier protein):phosphate acyltransferase (C14:1), encoded by k141_864_83.
- H2O + Tetradecanoyl-phosphate (n-C14:1) => 2 H+ + Phosphate + Tetradecenoate (n-C14:1) in the cytosol. Acylphosphatase (C14:1), no gene assigned.
- 2-Acyl-sn-glycero-3-phosphoethanolamine (n-C14:1) + ATP + Tetradecenoate (n-C14:1) => AMP + Phosphatidylethanolamine (ditetradec-7-enoyl, n-C14:1) + Diphosphate in the cytosol. 2-acyl-glycerophospho-ethanolamine acyltransferase (n-C14:1), encoded by k141_1_5 or k141_403_94.
- 2-Acyl-sn-glycero-3-phosphoglycerol (n-C14:1) + ATP + Tetradecenoate (n-C14:1) => AMP + Phosphatidylglycerol (ditetradec-7-enoyl, n-C14:1) + Diphosphate in the cytosol. 2-acyl-glycerophospho-glycerol acyltransferase (n-C14:1), encoded by k141_1_5 or k141_403_94.
- H+ + Cis-hexadec-9-enoyl-[acyl-carrier protein] (n-C16:1) + Phosphate => Acyl carrier protein + Hexadecanoyl-phosphate (n-C16:1) in the cytosol. Acyl-(acyl carrier protein):phosphate acyltransferase (C16:1), encoded by k141_864_83.
- H2O + Hexadecanoyl-phosphate (n-C16:1) => 2 H+ + Hexadecenoate (n-C16:1) + Phosphate in the cytosol. Acylphosphatase (C16:1), no gene assigned.
- 2-Acyl-sn-glycero-3-phosphoethanolamine (n-C16:1) + ATP + Hexadecenoate (n-C16:1) => AMP + Phosphatidylethanolamine (dihexadec-9enoyl, n-C16:1) + Diphosphate in the cytosol. 2-acyl-glycerophospho-ethanolamine acyltransferase (n-C16:1), encoded by k141_1_5 or k141_403_94.
- 2-Acyl-sn-glycero-3-phosphoglycerol (n-C16:1) + ATP + Hexadecenoate (n-C16:1) => AMP + Phosphatidylglycerol (dihexadec-9-enoyl, n-C16:1) + Diphosphate in the cytosol. 2-acyl-glycerophospho-glycerol acyltransferase (n-C16:1), encoded by k141_1_5 or k141_403_94.
- 1,2-Diacyl-sn-glycerol (didodecanoyl, n-C12:0) + ATP => ADP + H+ + 1,2-didodecanoyl-sn-glycerol 3-phosphate in the cytosol. Diacylglycerol kinase (n-C12:0), encoded by k141_479_41.
- CTP + H+ + 1,2-didodecanoyl-sn-glycerol 3-phosphate => CDP-1,2-didodecanoylglycerol + Diphosphate in the cytosol. CDP-diacylglycerol synthetase (n-C12:0) (EC 2.7.7.41), encoded by k141_929_55.
- CDP-1,2-didodecanoylglycerol + Glycerol 3-phosphate => CMP + H+ + Phosphatidylglycerophosphate (didodecanoyl, n-C12:0) in the cytosol. Phosphatidylglycerol synthase (n-C12:0) (EC 2.7.8.5), encoded by k141_25_1.
- H2O + Phosphatidylglycerophosphate (didodecanoyl, n-C12:0) => Phosphatidylglycerol (didodecanoyl, n-C12:0) + Phosphate in the cytosol. Phosphatidylglycerol phosphate phosphatase (n-C14:0) (EC 3.1.3.27), encoded by k141_585_31.
- CDP-1,2-didodecanoylglycerol + L-Serine => CMP + H+ + Phosphatidylserine (didodecanoyl, n-C12:0) in the cytosol. Phosphatidylserine syntase (n-C12:0) (EC 2.7.8.8), encoded by k141_514_1.
- H+ + Phosphatidylserine (didodecanoyl, n-C12:0) => CO2 + Phosphatidylethanolamine (didodecanoyl, n-C12:0) in the cytosol. Phosphatidylserine decarboxylase (n-C12:0) (EC 4.1.1.65), encoded by k141_514_2.
- 1,2-Diacyl-sn-glycerol (ditetradecanoyl, n-C14:0) + ATP => ADP + H+ + 1,2-ditetradecanoyl-sn-glycerol 3-phosphate in the cytosol. Diacylglycerol kinase (n-C14:0), encoded by k141_479_41.
- CTP + H+ + 1,2-ditetradecanoyl-sn-glycerol 3-phosphate => CDP-1,2-ditetradecanoylglycerol + Diphosphate in the cytosol. CDP-diacylglycerol synthetase (n-C14:0) (EC 2.7.7.41), encoded by k141_929_55.
- CDP-1,2-ditetradecanoylglycerol + Glycerol 3-phosphate => CMP + H+ + Phosphatidylglycerophosphate (ditetradecanoyl, n-C14:0) in the cytosol. Phosphatidylglycerol synthase (n-C14:0), encoded by k141_25_1.
- H2O + Phosphatidylglycerophosphate (ditetradecanoyl, n-C14:0) => Phosphatidylglycerol (ditetradecanoyl, n-C14:0) + Phosphate in the cytosol. Phosphatidylglycerol phosphate phosphatase (n-C14:0), encoded by k141_585_31.
- 1,2-Diacyl-sn-glycerol (ditetradec-7-enoyl, n-C14:1) + ATP => ADP + H+ + 1,2-ditetradec-7-enoyl-sn-glycerol 3-phosphate in the cytosol. Diacylglycerol kinase (n-C14:1), encoded by k141_479_41.
- CTP + H+ + 1,2-ditetradec-7-enoyl-sn-glycerol 3-phosphate => CDP-1,2-ditetradec-7-enoylglycerol + Diphosphate in the cytosol. CDP-diacylglycerol synthetase (n-C14:1) (EC 2.7.7.41), encoded by k141_929_55.
- CDP-1,2-ditetradec-7-enoylglycerol + Glycerol 3-phosphate => CMP + H+ + Phosphatidylglycerophosphate (ditetradec-7-enoyl, n-C14:1) in the cytosol. Phosphatidylglycerol synthase (n-C14:1), encoded by k141_25_1.
- H2O + Phosphatidylglycerophosphate (ditetradec-7-enoyl, n-C14:1) => Phosphatidylglycerol (ditetradec-7-enoyl, n-C14:1) + Phosphate in the cytosol. Phosphatidylglycerol phosphate phosphatase (n-C14:1), encoded by k141_585_31.
- CDP-1,2-ditetradec-7-enoylglycerol + L-Serine => CMP + H+ + Phosphatidylserine (ditetradec-7-enoyl, n-C14:1) in the cytosol. Phosphatidylserine syntase (n-C14:1), encoded by k141_514_1.
- H+ + Phosphatidylserine (ditetradec-7-enoyl, n-C14:1) => CO2 + Phosphatidylethanolamine (ditetradec-7-enoyl, n-C14:1) in the cytosol. Phosphatidylserine decarboxylase (n-C14:1), encoded by k141_514_2.
- 1,2-Diacyl-sn-glycerol (dihexadecanoyl, n-C16:0) + ATP => ADP + H+ + 1,2-dihexadecanoyl-sn-glycerol 3-phosphate in the cytosol. Diacylglycerol kinase (n-C16:0) (EC 2.7.1.107), encoded by k141_479_41.
- CTP + H+ + 1,2-dihexadecanoyl-sn-glycerol 3-phosphate => CDP-1,2-dihexadecanoylglycerol + Diphosphate in the cytosol. CDP-diacylglycerol synthetase (n-C16:0) (EC 2.7.7.41), encoded by k141_929_55.
- CDP-1,2-dihexadecanoylglycerol + Glycerol 3-phosphate => CMP + H+ + Phosphatidylglycerophosphate (dihexadecanoyl, n-C16:0) in the cytosol. Phosphatidylglycerol synthase (n-C16:0) (EC 2.7.8.5), encoded by k141_25_1.
- H2O + Phosphatidylglycerophosphate (dihexadecanoyl, n-C16:0) => Phosphatidylglycerol (dihexadecanoyl, n-C16:0) + Phosphate in the cytosol. Phosphatidylglycerol phosphate phosphatase (n-C16:0) (EC 3.1.3.27), encoded by k141_585_31.
- 1,2-Diacyl-sn-glycerol (dihexadec-9-enoyl, n-C16:1) + ATP => ADP + H+ + 1,2-dihexadec-9-enoyl-sn-glycerol 3-phosphate in the cytosol. Diacylglycerol kinase (n-C16:1), encoded by k141_479_41.
- CTP + H+ + 1,2-dihexadec-9-enoyl-sn-glycerol 3-phosphate => CDP-1,2-dihexadec-9-enoylglycerol + Diphosphate in the cytosol. CDP-diacylglycerol synthetase (n-C16:1) (EC 2.7.7.41), encoded by k141_929_55.
- CDP-1,2-dihexadec-9-enoylglycerol + Glycerol 3-phosphate => CMP + H+ + Phosphatidylglycerophosphate (dihexadec-9-enoyl, n-C16:1) in the cytosol. Phosphatidylglycerol synthase (n-C16:1) (EC 2.7.8.5), encoded by k141_25_1.
- H2O + Phosphatidylglycerophosphate (dihexadec-9-enoyl, n-C16:1) => Phosphatidylglycerol (dihexadec-9-enoyl, n-C16:1) + Phosphate in the cytosol. Phosphatidylglycerol phosphate phosphatase (n-C16:1) (EC 3.1.3.27), encoded by k141_585_31.
- CDP-1,2-dihexadec-9-enoylglycerol + L-Serine => CMP + H+ + Phosphatidylserine (dihexadec-9-enoyl, n-C16:1) in the cytosol. Phosphatidylserine syntase (n-C16:1) (EC 2.7.8.8), encoded by k141_514_1.
- H+ + Phosphatidylserine (dihexadec-9-enoyl, n-C16:1) => CO2 + Phosphatidylethanolamine (dihexadec-9enoyl, n-C16:1) in the cytosol. Phosphatidylserine decarboxylase (n-C16:1) (EC 4.1.1.65), encoded by k141_514_2.
- 1,2-Diacyl-sn-glycerol (dioctadecanoyl, n-C18:0) + ATP => ADP + H+ + 1,2-dioctadecanoyl-sn-glycerol 3-phosphate in the cytosol. Diacylglycerol kinase (n-C18:0), encoded by k141_479_41.
- CTP + H+ + 1,2-dioctadecanoyl-sn-glycerol 3-phosphate => CDP-1,2-dioctadecanoylglycerol + Diphosphate in the cytosol. CDP-diacylglycerol synthetase (n-C18:0) (EC 2.7.7.41), encoded by k141_929_55.
- CDP-1,2-dioctadecanoylglycerol + Glycerol 3-phosphate => CMP + H+ + Phosphatidylglycerophosphate (dioctadecanoyl, n-C18:0) in the cytosol. Phosphatidylglycerol synthase (n-C18:0) (EC 2.7.8.5), encoded by k141_25_1.
- H2O + Phosphatidylglycerophosphate (dioctadecanoyl, n-C18:0) => Phosphatidylglycerol (dioctadecanoyl, n-C18:0) + Phosphate in the cytosol. Phosphatidylglycerol phosphate phosphatase (n-C18:0) (EC 3.1.3.27), encoded by k141_585_31.
- 1,2-Diacyl-sn-glycerol (dioctadec-11-enoyl, n-C18:1) + ATP => ADP + H+ + 1,2-dioctadec-11-enoyl-sn-glycerol 3-phosphate in the cytosol. Diacylglycerol kinase (n-C18:1), encoded by k141_479_41.
- CTP + H+ + 1,2-dioctadec-11-enoyl-sn-glycerol 3-phosphate => CDP-1,2-dioctadec-11-enoylglycerol + Diphosphate in the cytosol. CDP-diacylglycerol synthetase (n-C18:1) (EC 2.7.7.41), encoded by k141_929_55.
- CDP-1,2-dioctadec-11-enoylglycerol + Glycerol 3-phosphate => CMP + H+ + Phosphatidylglycerophosphate (dioctadec-11-enoyl, n-C18:1) in the cytosol. Phosphatidylglycerol synthase (n-C18:1) (EC 2.7.8.5), encoded by k141_25_1.
- H2O + Phosphatidylglycerophosphate (dioctadec-11-enoyl, n-C18:1) => Phosphatidylglycerol (dioctadec-11-enoyl, n-C18:1) + Phosphate in the cytosol. Phosphatidylglycerol phosphate phosphatase (n-C18:1) (EC 3.1.3.27), encoded by k141_585_31.
- Glycerophosphoglycerol + H2O => Glycerol 3-phosphate + Glycerol + H+ in the cytosol. Glycerophosphodiester phosphodiesterase (Glycerophosphoglycerol) (EC 3.1.4.46), no gene assigned.
- Dodecanoyl-ACP (n-C12:0ACP) + Glycerol 3-phosphate => 1-dodecanoyl-sn-glycerol 3-phosphate + Acyl carrier protein in the cytosol. Glycerol-3-phosphate acyltransferase (C12:0) (EC 2.3.1.15), encoded by k141_864_83.
- 1-dodecanoyl-sn-glycerol 3-phosphate + Dodecanoyl-ACP (n-C12:0ACP) => Acyl carrier protein + 1,2-didodecanoyl-sn-glycerol 3-phosphate in the cytosol. 1-tetradecanoyl-sn-glycerol 3-phosphate O-acyltransferase (n-C12:0) (EC 2.3.1.51), no gene assigned.
- Glycerol 3-phosphate + Cis-tetradec-7-enoyl-[acyl-carrier protein] (n-C14:1) => 1-tetradec-7-enoyl-sn-glycerol 3-phosphate + Acyl carrier protein in the cytosol. Glycerol-3-phosphate acyltransferase (C14:1) (EC 2.3.1.15), encoded by k141_864_83.
- 1-tetradec-7-enoyl-sn-glycerol 3-phosphate + Cis-tetradec-7-enoyl-[acyl-carrier protein] (n-C14:1) => Acyl carrier protein + 1,2-ditetradec-7-enoyl-sn-glycerol 3-phosphate in the cytosol. 1-tetradec-7-enoyl-sn-glycerol 3-phosphate O-acyltransferase (n-C14:1) (EC 2.3.1.51), no gene assigned.
- Glycerol 3-phosphate + Cis-hexadec-9-enoyl-[acyl-carrier protein] (n-C16:1) => 1-hexadec-9-enoyl-sn-glycerol 3-phosphate + Acyl carrier protein in the cytosol. Glycerol-3-phosphate acyltransferase (C16:1) (EC 2.3.1.15), encoded by k141_864_83.
- 1-hexadec-9-enoyl-sn-glycerol 3-phosphate + Cis-hexadec-9-enoyl-[acyl-carrier protein] (n-C16:1) => Acyl carrier protein + 1,2-dihexadec-9-enoyl-sn-glycerol 3-phosphate in the cytosol. 1-hexadec-7-enoyl-sn-glycerol 3-phosphate O-acyltransferase (n-C16:1) (EC 2.3.1.51), no gene assigned.
- Glycerol 3-phosphate + Menaquinone 7 => Dihydroxyacetone phosphate + Menaquinol 7 in the cytosol. Glycerol 3 phosphate dehydrogenase  menaquinone 7, encoded by k141_585_14.
- 2-Acyl-sn-glycero-3-phosphoethanolamine (n-C14:1) + H2O => Sn-Glycero-3-phosphoethanolamine + H+ + Tetradecenoate (n-C14:1) in the cytosol. Lysophospholipase L2 (2-acylglycerophosphoethanolamine, n-C14:1), no gene assigned.
- Sn-Glycero-3-phosphoethanolamine + H2O => Ethanolamine + Glycerol 3-phosphate + H+ in the cytosol. Glycerophosphodiester phosphodiesterase (Glycerophosphoethanolamine) (EC 3.1.4.2, 3.1.4.46), no gene assigned.
- 2-Acyl-sn-glycero-3-phosphoethanolamine (n-C16:1) + H2O => Sn-Glycero-3-phosphoethanolamine + H+ + Hexadecenoate (n-C16:1) in the cytosol. Lysophospholipase L2 (2-acylglycerophosphoethanolamine, n-C16:1), no gene assigned.
- H2O + Phosphatidylglycerophosphate (didodecanoyl, n-C12:0) => Phosphatidylglycerol (didodecanoyl, n-C12:0) + Phosphate in the periplasm. Phosphatidylglycerol phosphate phosphatase (periplasm, n-C14:0) (EC 3.1.3.27), encoded by k141_585_31.
- 2 Phosphatidylglycerol (didodecanoyl, n-C12:0) <=> Cardiolipin (tetradodecanoyl, n-C12:0) + Glycerol in the periplasm. Cardiolipin synthase (periplasmic, n-C12:0), encoded by k141_929_38.
- Cardiolipin (tetradodecanoyl, n-C12:0) + H2O => H+ + 1,2-didodecanoyl-sn-glycerol 3-phosphate + Phosphatidylglycerol (didodecanoyl, n-C12:0) in the periplasm. Cardiolipin hydrolase (periplasm, n-C12:0), no gene assigned.
- H2O + 1,2-didodecanoyl-sn-glycerol 3-phosphate => 1,2-Diacyl-sn-glycerol (didodecanoyl, n-C12:0) + Phosphate in the periplasm. Phosphatidate phosphatase (periplasmic, n-C12:0), no gene assigned.
- H2O + Phosphatidylglycerol (didodecanoyl, n-C12:0) => 2-Acyl-sn-glycero-3-phosphoglycerol (n-C12:0) + Dodecanoate (n-C12:0) + H+ in the periplasm. Phospholipase A1 (phosphatidylglycerol, n-C12:0) (periplasm), no gene assigned.
- 2 Phosphatidylglycerol (ditetradecanoyl, n-C14:0) <=> Cardiolipin (tetratetradecanoyl, n-C14:0) + Glycerol in the periplasm. Cardiolipin synthase (periplasmic, n-C14:0), encoded by k141_929_38.
- Cardiolipin (tetratetradecanoyl, n-C14:0) + H2O => H+ + 1,2-ditetradecanoyl-sn-glycerol 3-phosphate + Phosphatidylglycerol (ditetradecanoyl, n-C14:0) in the periplasm. Cardiolipin hydrolase (periplasm, n-C14:0), no gene assigned.
- H2O + 1,2-ditetradecanoyl-sn-glycerol 3-phosphate => 1,2-Diacyl-sn-glycerol (ditetradecanoyl, n-C14:0) + Phosphate in the periplasm. Phosphatidate phosphatase (periplasmic, n-C14:0), no gene assigned.
- H2O + Phosphatidylglycerol (ditetradecanoyl, n-C14:0) => 2-Acyl-sn-glycero-3-phosphoglycerol (n-C14:0) + H+ + Tetradecanoate (n-C14:0) in the periplasm. Phospholipase A1 (phosphatidylglycerol, n-C14:0) (periplasm), no gene assigned.
- 2 Phosphatidylglycerol (ditetradec-7-enoyl, n-C14:1) <=> Cardiolipin (tetratetradec-7-enoyl, n-C14:1) + Glycerol in the periplasm. Cardiolipin synthase (periplasmic, n-C14:1), encoded by k141_929_38.
- Cardiolipin (tetratetradec-7-enoyl, n-C14:1) + H2O => H+ + 1,2-ditetradec-7-enoyl-sn-glycerol 3-phosphate + Phosphatidylglycerol (ditetradec-7-enoyl, n-C14:1) in the periplasm. Cardiolipin hydrolase (periplasm, n-C14:1), no gene assigned.
- H2O + 1,2-ditetradec-7-enoyl-sn-glycerol 3-phosphate => 1,2-Diacyl-sn-glycerol (ditetradec-7-enoyl, n-C14:1) + Phosphate in the periplasm. Phosphatidate phosphatase (periplasmic, n-C14:1), no gene assigned.
- H2O + Phosphatidylglycerol (ditetradec-7-enoyl, n-C14:1) => 2-Acyl-sn-glycero-3-phosphoglycerol (n-C14:1) + H+ + Tetradecenoate (n-C14:1) in the periplasm. Phospholipase A1 (phosphatidylglycerol, n-C14:1) (periplasm), no gene assigned.
- 2 Phosphatidylglycerol (dihexadecanoyl, n-C16:0) <=> Cardiolipin (tetrahexadecanoyl, n-C16:0) + Glycerol in the periplasm. Cardiolipin synthase (periplasmic, n-C16:0), encoded by k141_929_38.
- Cardiolipin (tetrahexadecanoyl, n-C16:0) + H2O => H+ + 1,2-dihexadecanoyl-sn-glycerol 3-phosphate + Phosphatidylglycerol (dihexadecanoyl, n-C16:0) in the periplasm. Cardiolipin hydrolase (periplasm, n-C16:0), no gene assigned.
- H2O + 1,2-dihexadecanoyl-sn-glycerol 3-phosphate => 1,2-Diacyl-sn-glycerol (dihexadecanoyl, n-C16:0) + Phosphate in the periplasm. Phosphatidate phosphatase (periplasmic, n-C16:0) (EC 3.1.3.4), no gene assigned.
- H2O + Phosphatidylglycerol (dihexadecanoyl, n-C16:0) => 2-Acyl-sn-glycero-3-phosphoglycerol (n-C16:0) + H+ + Hexadecanoate (n-C16:0) in the periplasm. Phospholipase A1 (phosphatidylglycerol, n-C16:0) (periplasm), no gene assigned.
- 2 Phosphatidylglycerol (dihexadec-9-enoyl, n-C16:1) <=> Cardiolipin (tetrahexadec-9-enoyl, n-C16:1) + Glycerol in the periplasm. Cardiolipin synthase (periplasmic, n-C16:1), encoded by k141_929_38.
- Cardiolipin (tetrahexadec-9-enoyl, n-C16:1) + H2O => H+ + 1,2-dihexadec-9-enoyl-sn-glycerol 3-phosphate + Phosphatidylglycerol (dihexadec-9-enoyl, n-C16:1) in the periplasm. Cardiolipin hydrolase (periplasm, n-C16:1), no gene assigned.
- H2O + 1,2-dihexadec-9-enoyl-sn-glycerol 3-phosphate => 1,2-Diacyl-sn-glycerol (dihexadec-9-enoyl, n-C16:1) + Phosphate in the periplasm. Phosphatidate phosphatase (periplasmic, n-C16:1), no gene assigned.
- H2O + Phosphatidylglycerol (dihexadec-9-enoyl, n-C16:1) => 2-Acyl-sn-glycero-3-phosphoglycerol (n-C16:1) + H+ + Hexadecenoate (n-C16:1) in the periplasm. Phospholipase A1 (phosphatidylglycerol, n-C16:1) (periplasm), no gene assigned.
- 2 Phosphatidylglycerol (dioctadecanoyl, n-C18:0) <=> Cardiolipin (tetraoctadecanoyl, n-C18:0) + Glycerol in the periplasm. Cardiolipin synthase (periplasmic, n-C18:0), encoded by k141_929_38.
- Cardiolipin (tetraoctadecanoyl, n-C18:0) + H2O => H+ + 1,2-dioctadecanoyl-sn-glycerol 3-phosphate + Phosphatidylglycerol (dioctadecanoyl, n-C18:0) in the periplasm. Cardiolipin hydrolase (periplasm, n-C18:0), no gene assigned.
- H2O + 1,2-dioctadecanoyl-sn-glycerol 3-phosphate => 1,2-Diacyl-sn-glycerol (dioctadecanoyl, n-C18:0) + Phosphate in the periplasm. Phosphatidate phosphatase (periplasmic, n-C18:0), no gene assigned.
- H2O + Phosphatidylglycerol (dioctadecanoyl, n-C18:0) => 2-Acyl-sn-glycero-3-phosphoglycerol (n-C18:0) + H+ + Octadecanoate (n-C18:0) in the periplasm. Phospholipase A1 (phosphatidylglycerol, n-C18:0) (periplasm), no gene assigned.
- 2 Phosphatidylglycerol (dioctadec-11-enoyl, n-C18:1) <=> Cardiolipin (tetraoctadec-11-enoyl, n-C18:1) + Glycerol in the periplasm. Cardiolipin synthase (periplasmic, n-C18:1), encoded by k141_929_38.
- Cardiolipin (tetraoctadec-11-enoyl, n-C18:1) + H2O => H+ + 1,2-dioctadec-11-enoyl-sn-glycerol 3-phosphate + Phosphatidylglycerol (dioctadec-11-enoyl, n-C18:1) in the periplasm. Cardiolipin hydrolase (periplasm, n-C18:1), no gene assigned.
- H2O + 1,2-dioctadec-11-enoyl-sn-glycerol 3-phosphate => 1,2-Diacyl-sn-glycerol (dioctadec-11-enoyl, n-C18:1) + Phosphate in the periplasm. Phosphatidate phosphatase (periplasmic, n-C18:1), no gene assigned.
- H2O + Phosphatidylglycerol (dioctadec-11-enoyl, n-C18:1) => 2-Acyl-sn-glycero-3-phosphoglycerol (n-C18:1) + H+ + Vaccenic acid in the periplasm. Phospholipase A1  phosphatidylglycerol  n C181   periplasm, no gene assigned.
- H2O + Phosphatidylglycerophosphate (ditetradecanoyl, n-C14:0) => Phosphatidylglycerol (ditetradecanoyl, n-C14:0) + Phosphate in the periplasm. Phosphatidylglycerol phosphate phosphatase (periplasm, n-C14:0), encoded by k141_585_31.
- H2O + Phosphatidylglycerophosphate (ditetradec-7-enoyl, n-C14:1) => Phosphatidylglycerol (ditetradec-7-enoyl, n-C14:1) + Phosphate in the periplasm. Phosphatidylglycerol phosphate phosphatase (periplasm, n-C14:1), encoded by k141_585_31.
- H2O + Phosphatidylglycerophosphate (dihexadecanoyl, n-C16:0) => Phosphatidylglycerol (dihexadecanoyl, n-C16:0) + Phosphate in the periplasm. Phosphatidylglycerol phosphate phosphatase (periplasm, n-C16:0) (EC 3.1.3.27), encoded by k141_585_31.
- H2O + Phosphatidylglycerophosphate (dihexadec-9-enoyl, n-C16:1) => Phosphatidylglycerol (dihexadec-9-enoyl, n-C16:1) + Phosphate in the periplasm. Phosphatidylglycerol phosphate phosphatase (periplasm, n-C16:1) (EC 3.1.3.27), encoded by k141_585_31.
- H2O + Phosphatidylglycerophosphate (dioctadecanoyl, n-C18:0) => Phosphatidylglycerol (dioctadecanoyl, n-C18:0) + Phosphate in the periplasm. Phosphatidylglycerol phosphate phosphatase (periplasm, n-C18:0) (EC 3.1.3.27), encoded by k141_585_31.
- H2O + Phosphatidylglycerophosphate (dioctadec-11-enoyl, n-C18:1) => Phosphatidylglycerol (dioctadec-11-enoyl, n-C18:1) + Phosphate in the periplasm. Phosphatidylglycerol phosphate phosphatase (periplasm, n-C18:1) (EC 3.1.3.27), encoded by k141_585_31.
- H2O + Phosphatidylethanolamine (didodecanoyl, n-C12:0) => 2-Acyl-sn-glycero-3-phosphoethanolamine (n-C12:0) + Dodecanoate (n-C12:0) + H+ in the periplasm. Phospholipase A1 (phosphatidylethanolamine, n-C12:0) (periplasm), no gene assigned.
- H2O + Phosphatidylethanolamine (ditetradecanoyl, n-C14:0) => 2-Acyl-sn-glycero-3-phosphoethanolamine (n-C14:0) + H+ + Tetradecanoate (n-C14:0) in the periplasm. Phospholipase A1 (phosphatidylethanolamine, n-C14:0) (periplasm), no gene assigned.
- H2O + Phosphatidylethanolamine (ditetradec-7-enoyl, n-C14:1) => 2-Acyl-sn-glycero-3-phosphoethanolamine (n-C14:1) + H+ + Tetradecenoate (n-C14:1) in the periplasm. Phospholipase A1 (phosphatidylethanolamine, n-C14:1) (periplasm), no gene assigned.
- H2O + Phosphatidylethanolamine (dihexadecanoyl, n-C16:0) => 2-Acyl-sn-glycero-3-phosphoethanolamine (n-C16:0) + H+ + Hexadecanoate (n-C16:0) in the periplasm. Phospholipase A1 (phosphatidylethanolamine, n-C16:0) (periplasm) (EC 3.1.1.32), no gene assigned.
- H2O + Phosphatidylethanolamine (dihexadec-9enoyl, n-C16:1) => 2-Acyl-sn-glycero-3-phosphoethanolamine (n-C16:1) + H+ + Hexadecenoate (n-C16:1) in the periplasm. Phospholipase A1 (phosphatidylethanolamine, n-C16:1) (periplasm), no gene assigned.
- H2O + Phosphatidylethanolamine (dioctadecanoyl, n-C18:0) => 2-Acyl-sn-glycero-3-phosphoethanolamine (n-C18:0) + H+ + Octadecanoate (n-C18:0) in the periplasm. Phospholipase A1 (phosphatidylethanolamine, n-C18:0) (periplasm) (EC 3.1.1.32), no gene assigned.
- H2O + Phosphatidylethanolamine (dioctadec-11-enoyl, n-C18:1) => 2-Acyl-sn-glycero-3-phosphoethanolamine (n-C18:1) + H+ + Octadecenoate (n-C18:1) in the periplasm. Phospholipase A1 (phosphatidylethanolamine, n-C18:1) (periplasm), no gene assigned.
- H2O + Phosphatidylethanolamine (didodecanoyl, n-C12:0) => 1-Acyl-sn-glycero-3-phosphoethanolamine (n-C12:0) + Dodecanoate (n-C12:0) + H+ in the periplasm. Phospholipase A2 (phosphatidylethanolamine, n-C12:0) (periplasm), no gene assigned.
- 1-Acyl-sn-glycero-3-phosphoethanolamine (n-C12:0) + H2O => Dodecanoate (n-C12:0) + Sn-Glycero-3-phosphoethanolamine + H+ in the periplasm. Lysophospholipase L1 (2-acylglycerophosphoethanolamine, n-C12:0) (periplasm), no gene assigned.

Genes: k141_1_5, k141_403_94, k141_864_83, k141_929_38, k141_479_41, k141_929_55, k141_585_14, k141_585_31, k141_25_1, k141_514_2, k141_514_1